28129.60 (emmamglass/Bacterial_Pathogens_GENRE_Database): D-Alanine metabolism
Organism: Prevotella denticola
3 reactions and 4 genes.
The model file names no subsystems; reactions are grouped by the subsystem or pathway that their identifiers have in BiGG, VMH, KEGG or MetaCyc, so a group may be only a fragment of its pathway.
Gene identifiers with a prefix, such as aps:CFPG_122, appear to be sequence matches in KEGG and can belong to other species.

1. ALAR (rxn38030_c), EC 5.1.1.1
   L-Alanine ⇌ D-Alanine  (cytosol)
   Genes: aps:CFPG_122

2. ALAALAr (rxn38070_c), EC 6.3.2.4
   2 D-Alanine + ATP → Ala-Ala + ADP + Phosphate + H+  (cytosol)
   Genes: hhy:Halhy_2387 or pdn:HMPREF9137_0399

3. D-Alanine:poly(ribitol phosphate) ligase (AMP-forming) (rxn06227_c), EC 6.1.1.13
   (Ribitol phosphate)n + ATP + D-Alanine ⇌ O-D-Alanyl-poly(ribitol phosphate) + PPi + AMP + H+  (cytosol)
   Genes: ral:Rumal_1038

Genes: hhy:Halhy_2387, pdn:HMPREF9137_0399, ral:Rumal_1038, aps:CFPG_122